Pentose and glucuronate interconversions - Undibacterium sp. YM2
KEGG pathway uny00040
Organism: Undibacterium sp. YM2 (Prokaryotes > Bacteria > Betaproteobacteria > Undibacterium)
The steps and any description are KEGG's general ones. This genome's genes are matched to them by orthology.
Only part of this genome's gene assignments is listed here.
Class: Metabolism > Carbohydrate metabolism

[Reactions]
- UDP-glucose <=> UDP-glucuronate. UDP-glucose + H2O + 2 NAD+ <=> UDP-glucuronate + 2 NADH + 2 H+ (R00286, EC 1.1.1.22). Catalysed by UDPglucose 6-dehydrogenase: udg2 (UNDYM_3572).
- Pectate => Digalacturonate. Pectate + H2O <=> Digalacturonate + Pectate (R02360, EC 3.2.1.15). Catalysed by polygalacturonase: UNDYM_0234.
- D-Glucose 1-phosphate => UDP-glucose. UTP + D-Glucose 1-phosphate <=> Diphosphate + UDP-glucose (R00289, EC 2.7.7.9). Catalysed by UTP--glucose-1-phosphate uridylyltransferase: galU (UNDYM_2541).
- L-Xylulose <=> L-Lyxose (R01906, EC 5.3.1.-). Catalysed by L-rhamnose isomerase / sugar isomerase: UNDYM_2665.
- 2,5-Dioxopentanoate => 2-Oxoglutarate. 2,5-Dioxopentanoate + NAD+ + H2O <=> 2-Oxoglutarate + NADH + H+ (R11768, EC 1.2.1.-). Catalysed by alpha-ketoglutaric semialdehyde dehydrogenase: UNDYM_2384.
- Pectate => D-Galacturonate. Pectate + H2O <=> D-Galacturonate + Pectate (R01982, EC 3.2.1.15). Catalysed by polygalacturonase: UNDYM_0234.
- Pectate => 4-(4-Deoxy-alpha-D-gluc-4-enuronosyl)-D-galacturonate. Pectate <=> 4-(4-Deoxy-alpha-D-gluc-4-enuronosyl)-D-galacturonate + Pectate (R02361, EC 4.2.2.2). Catalysed by pectate lyase: pelB (UNDYM_3283).
- D-Ribulose 5-phosphate <=> D-Xylulose 5-phosphate (R01529, EC 5.1.3.1). Catalysed by ribulose-phosphate 3-epimerase: rpe (UNDYM_4807).
